Lactobacillus plantarum CMPG5300 (Tjmoutinho/Lactobacillus): Alanine, aspartate and glutamate metabolism
Organism: Lactiplantibacillus plantarum CMPG5300
14 reactions and 20 genes.
The model file names no subsystems; reactions are grouped by the subsystem or pathway that their identifiers have in BiGG, VMH, KEGG or MetaCyc, so a group may be only a fragment of its pathway.

- H2O + NADP + 4-Oxobutanoate => NADPH + Succinate + 2 H+ in the cytosol. Succinate-semialdehyde:NADP+ oxidoreductase (EC 1.2.1.16, 1.2.1.79), encoded by 1304889_._3_._peg_._2663.
- H2O + N-Acetyl-L-aspartate <=> Acetate + L-Aspartate in the cytosol. N-Acetyl-L-aspartate amidohydrolase (EC 3.5.1.15), encoded by 1304889_._3_._peg_._2259.
- H2O + ATP + L-Aspartate + L-Glutamine => PPi + AMP + L-Glutamate + 2 H+ + L-Asparagine in the cytosol. L-aspartate:L-glutamine amido-ligase (AMP-forming) (EC 6.3.5.4), encoded by 1304889_._3_._peg_._2657 or 1304889_._3_._peg_._810.
- ATP + NH3 + L-Glutamate => ADP + Phosphate + L-Glutamine + H+ in the cytosol. L-Glutamate:ammonia ligase (ADP-forming) (EC 6.3.1.2), encoded by 1304889_._3_._peg_._1384.
- H2O + NADP + L-Glutamate <=> NADPH + NH3 + 2-Oxoglutarate + H+ in the cytosol. L-Glutamate:NADP+ oxidoreductase (deaminating) (EC 1.4.1.3, 1.4.1.4), encoded by 1304889_._3_._peg_._1035.
- 2-Oxoglutarate + L-Aspartate <=> L-Glutamate + Oxaloacetate in the cytosol. L-Aspartate:2-oxoglutarate aminotransferase (EC 2.6.1.1), encoded by 1304889_._3_._peg_._1123 or 1304889_._3_._peg_._1223 or 1304889_._3_._peg_._1225 or 1304889_._3_._peg_._1525 or 1304889_._3_._peg_._2314 or 1304889_._3_._peg_._2315 or 1304889_._3_._peg_._706.
- L-Glutamate + H+ => CO2 + GABA in the cytosol. L-glutamate 1-carboxy-lyase (4-aminobutanoate-forming) (EC 4.1.1.15), encoded by 1304889_._3_._peg_._2933.
- H2O + L-Asparagine => NH3 + L-Aspartate in the cytosol. L-Asparagine amidohydrolase (EC 3.5.1.1, 3.5.1.38), encoded by 1304889_._3_._peg_._2358.
- ATP + NH3 + L-Aspartate => PPi + AMP + 2 H+ + L-Asparagine in the cytosol. L-Aspartate:ammonia ligase (AMP-forming) (EC 6.3.1.1, 6.3.5.4), encoded by 1304889_._3_._peg_._789.
- ATP + L-Aspartate + Citrulline <=> PPi + AMP + 2 H+ + L-Argininosuccinate in the cytosol. L-Citrulline:L-aspartate ligase (AMP-forming) (EC 6.3.4.5), encoded by 1304889_._3_._peg_._622.
- L-Argininosuccinate <=> L-Arginine + Fumarate in the cytosol. 2-(Nomega-L-arginino)succinate arginine-lyase (fumarate-forming) (EC 4.3.2.1), encoded by 1304889_._3_._peg_._623.
- L-Aspartate <=> NH3 + Fumarate in the cytosol. L-Aspartate ammonia-lyase (EC 3.5.1.38, 4.3.1.1), encoded by 1304889_._3_._peg_._2439.
- H2O + NAD + 4-Oxobutanoate => NADH + Succinate + 2 H+ in the cytosol. Succinate-semialdehyde:NAD+ oxidoreductase (EC 1.2.1.16, 1.2.1.24), encoded by 1304889_._3_._peg_._2663.
- H2O + 2 ATP + CO2 + NH3 <=> 2 ADP + Phosphate + 3 H+ + Carbamoylphosphate in the cytosol. Carbon-dioxide:ammonia ligase (ADP-forming,carbamate-phosphorylating) (EC 6.3.4.16, 6.3.4.16-), encoded by 1304889_._3_._peg_._435.